Starch and sucrose metabolism - Pseudomonas aeruginosa PAO581
KEGG pathway paeo00500
Organism: Pseudomonas aeruginosa PAO581 (Prokaryotes > Bacteria > other Gammaproteobacteria > Pseudomonas)
Projected from a reference pathway through KEGG orthologs, so not all of it need apply to this organism.
Class: Metabolism > Carbohydrate metabolism

Trehalose biosynthesis, D-glucose-1P => trehalose (module M00565, partly present):
Step 1: D-Glucose 1-phosphate => ADP-glucose. Reaction R00948. No gene is listed for this step.
Step 2: ADP-glucose => Amylose. ADP-glucose + Amylose <=> ADP + Amylose (R02421, EC 2.4.1.21). Catalysed by starch synthase: glgA (M801_2234).
Step 3: Amylose <=> Starch (R02110, EC 2.4.1.18). Catalysed by 1,4-alpha-glucan branching enzyme: glgB (M801_2222).
Step 4: Starch => Maltodextrin. Starch + n H2O <=> (n+1) Maltodextrin (R11261, EC 3.2.1.68). Catalysed by isoamylase: glgX (M801_2229).
Step 5: Maltodextrin <=> 1-alpha-D-[(1->4)-alpha-D-Glucosyl](n-1)-alpha-D-glucopyranoside (R01824, EC 5.4.99.15). Catalysed by (1->4)-alpha-D-glucan 1-alpha-D-glucosylmutase: treY (M801_2231).
Step 6: 1-alpha-D-[(1->4)-alpha-D-Glucosyl](n-1)-alpha-D-glucopyranoside => alpha,alpha-Trehalose. 1-alpha-D-[(1->4)-alpha-D-Glucosyl](n-1)-alpha-D-glucopyranoside + H2O <=> alpha,alpha-Trehalose + Maltodextrin (R11256, EC 3.2.1.141). Catalysed by maltooligosyltrehalose trehalohydrolase: treZ (M801_2233).

Glycogen degradation, glycogen => glucose-6P (module M00855, partly present):
Step 1: Starch => D-Glucose 1-phosphate. Starch + Orthophosphate <=> Amylose + D-Glucose 1-phosphate (R02111, EC 2.4.1.1). Catalysed by glycogen phosphorylase: glgP (M801_2211); 4-alpha-glucanotransferase: malQ (M801_2232).
Step 2: D-Glucose 1-phosphate <=> D-Glucose 6-phosphate (R08639, EC 5.4.2.2). Catalysed by phosphomannomutase / phosphoglucomutase: algC (M801_5367).

Further reactions:
- D-Glucose 1-phosphate => UDP-glucose. UTP + D-Glucose 1-phosphate <=> Diphosphate + UDP-glucose (R00289, EC 2.7.7.9). Catalysed by UTP--glucose-1-phosphate uridylyltransferase: galU (M801_2086).
- D-Glucose => D-Glucose 6-phosphate. ATP + D-Glucose <=> ADP + D-Glucose 6-phosphate (R00299, EC 2.7.1.2). Catalysed by glucokinase: glk (M801_3169).
- D-Glucose 6-phosphate <=> D-Fructose 6-phosphate (R00771, EC 5.3.1.9). Catalysed by glucose-6-phosphate isomerase: M801_4761.
- alpha-Maltose 1-phosphate => Amylose. alpha-Maltose 1-phosphate + Amylose(n) <=> Orthophosphate + Amylose(n+2) (R09994, EC 2.4.99.16). Catalysed by starch synthase (maltosyl-transferring): M801_2220.
- Cellobiose => D-Glucose. Cellobiose + H2O <=> 2 D-Glucose (R00306, EC 3.2.1.21). Catalysed by beta-glucosidase: bglX (M801_1772).
- Cellodextrin => Cellobiose + D-Glucose. Cellodextrin + (n-2) H2O <=> (n-2) D-Glucose + Cellobiose (R02887, EC 3.2.1.21). Catalysed by beta-glucosidase: bglX.
- Starch <=> Dextrin + Maltose (R02112, EC 3.2.1.1). Catalysed by maltose alpha-D-glucosyltransferase / alpha-amylase: treS (M801_2221).
- Maltose <=> alpha,alpha-Trehalose (R01557, EC 5.4.99.16). Catalysed by maltose alpha-D-glucosyltransferase / alpha-amylase: treS.
- Maltose => D-Glucose + Amylose. Amylose + n D-Glucose <=> n Maltose (R05196, EC 2.4.1.25). Catalysed by 4-alpha-glucanotransferase: malQ.
- Maltodextrin => Maltose. Maltodextrin + H2O <=> Maltose (R11262, EC 3.2.1.1). Catalysed by maltose alpha-D-glucosyltransferase / alpha-amylase: treS.
- beta-D-Glucoside => D-Glucose. beta-D-Glucoside + H2O <=> D-Glucose + ROH (R03527, EC 3.2.1.21). Catalysed by beta-glucosidase: bglX.

Compounds on the reference map, across all species:
UDP-glucose; D-Glucose; D-Fructose 6-phosphate; Sucrose; D-Glucose 6-phosphate; D-Fructose; D-Glucose 1-phosphate; Cellobiose; Maltose; Isomaltose; Starch; Dextran; GDP-glucose; ADP-glucose; CDP-glucose; beta-D-Glucose 1-phosphate; alpha,alpha'-Trehalose 6-phosphate; Amylose; Dextrin; Cellulose; beta-D-Glucoside; 1,3-beta-D-Glucan; Cyclomaltodextrin; alpha,alpha-Trehalose; alpha-D-Glucose 1,6-bisphosphate; Levanbiose; Cellodextrin; Maltodextrin; Sucrose 6'-phosphate; Maltose 6'-phosphate; (2,1-beta-D-Fructosyl)n; 6-Phospho-beta-D-glucosyl-(1,4)-D-glucose; 3-Ketosucrose; Levan; 1-alpha-D-[(1->4)-alpha-D-Glucosyl](n-1)-alpha-D-glucopyranoside; Sucrose 6-phosphate; alpha-Maltose 1-phosphate

Related pathways:
- Glycolysis / Gluconeogenesis; Amino sugar and nucleotide sugar metabolism
